Path2Models BMID000000141442: Reactions with no subsystem (part 5 of 9)
Organism: Mycobacterium vanbaalenii (strain DSM 7251 / PYR-1)
1031 reactions and 898 genes.

373. MNXR63809_i, EC 2.3.1.-
   holo-[acyl-carrier protein] + malonyl-CoA ⇌ CoA + a malonate decarboxylase (malonyl form)  (intracellular)
   Genes: MetaCyc_GIWR_3782_MONOMER

374. MNXR23978_i, EC 4.1.1.87
   H(+) + a malonate decarboxylase (malonyl form) ⇌ CO(2) + a malonate decarboxylase (acetyl form)  (intracellular)

375. MNXR23977_i, EC 2.3.1.187
   malonate(2-) + a malonate decarboxylase (acetyl form) ⇌ acetate + a malonate decarboxylase (malonyl form)  (intracellular)

376. O3-Acetyl-L-serine acetate-lyase (adding hydrogen sulfide) (MNXR15376_i), EC 2.5.1.47
   2 H(+) + acetate + L-selenocysteine zwitterion ⇌ H(+) + O-acetyl-L-serine zwitterion + hydrogen selenide  (intracellular)
   Genes: MetaCyc_GIWR_4327_MONOMER or MetaCyc_GIWR_4714_MONOMER

377. MNXR32316_i, EC 2.1.1.152
   H(+) + S-adenosyl-L-homocysteine + acetate + precorrin-6A ⇌ precorrin-5(8-) + S-adenosyl-L-methionine + H2O  (intracellular)
   Genes: MetaCyc_GIWR_379_MONOMER

378. MNXR63990_i, EC 2.8.1.8
   2 5'-deoxyadenosine + 2 L-methionine zwitterion + a [lipoyl-carrier protein] N6-lipoyl-L-lysine ⇌ 2 S-adenosyl-L-methionine + a [lipoyl-carrier protein] N6-octanoyl-L-lysine + 2 hydrogen sulfide  (intracellular)
   Genes: MetaCyc_GIWR_919_MONOMER or MetaCyc_GIWR_3608_MONOMER

379. MNXR63989_i, EC 2.3.1.181
   an octanoyl-[acp] + lipoylprotein ⇌ a [lipoyl-carrier protein] N6-octanoyl-L-lysine + holo-[acyl-carrier protein]  (intracellular)
   Genes: MetaCyc_GIWR_3607_MONOMER

380. MNXR63877_i
   ATP + octanoate + lipoylprotein ⇌ diphosphate(3-) + AMP + a [lipoyl-carrier protein] N6-octanoyl-L-lysine  (intracellular)

381. MNXR63502_i, EC 2.7.7.75
   H(+) + ATP + molybdopterin(3-) ⇌ diphosphate(3-) + adenylyl-molybdopterin  (intracellular)
   Genes: MetaCyc_GIWR_5095_MONOMER

382. adenylyl-molybdopterin:molybdate molybdate transferase (AMP-forming) (MNXR61222_i), EC 2.10.1.1
   H(+) + molybdic acid + adenylyl-molybdopterin ⇌ 3 H(+) + AMP + H2O + MoO2-molybdopterin cofactor  (intracellular)
   Genes: MetaCyc_GIWR_757_MONOMER

383. MNXR63860_i, EC 2.7.7.77
   H(+) + MoO2-molybdopterin cofactor + GTP ⇌ diphosphate(3-) + Mo(VI)-molybdopterin guanine dinucleotide  (intracellular)
   Genes: MetaCyc_GIWR_3993_MONOMER

384. MNXR9544_i, EC 4.1.99.18
   diphosphate(3-) + precursor Z ⇌ GTP  (intracellular)
   Genes: MetaCyc_GIWR_5096_MONOMER

385. Deoxynucleoside triphosphate:DNA deoxynucleotidyltransferase (MNXR59141_i), EC 2.7.7.31, 2.7.7.49, 2.7.7.7
   2'-deoxyribonucleoside triphosphate + DNA ⇌ diphosphate(3-) + DNA  (intracellular)
   Genes: MetaCyc_GIWR_5570_MONOMER or MetaCyc_GIWR_2_MONOMER or MetaCyc_GIWR_1539_MONOMER or MetaCyc_GIWR_2049_MONOMER or MetaCyc_GIWR_2789_MONOMER or MetaCyc_GIWR_2795_MONOMER or MetaCyc_GIWR_3386_MONOMER or MetaCyc_GIWR_5444_MONOMER or MetaCyc_GIWR_5585_MONOMER or MetaCyc_GIWR_5742_MONOMER or MetaCyc_GIWR_2226_MONOMER

386. MNXR61738_i, EC 3.2.2.21
   DNA + an alkylated nucleobase ⇌ an alkylated DNA + H2O  (intracellular)
   Genes: MetaCyc_GIWR_3319_MONOMER

387. MNXR36914_i, EC 3.2.2.23
   DNA + 2,6-diamino-5-formamido-4-hydroxypyrimidine ⇌ a DNA containing ring-opened 7-methylguanine + H2O  (intracellular)
   Genes: MetaCyc_GIWR_1640_MONOMER or MetaCyc_GIWR_2186_MONOMER or MetaCyc_GIWR_4926_MONOMER

388. MNXR61655_i, EC 3.1.26.4
   H2O + a RNA-DNA hybrid ⇌ DNA + a nucleoside monophosphate  (intracellular)
   Genes: MetaCyc_GIWR_1148_MONOMER or MetaCyc_GIWR_3645_MONOMER or MetaCyc_GIWR_4948_MONOMER or MetaCyc_GIWR_2208_MONOMER

389. MNXR62054_i, EC 3.6.1.9
   H2O + a dinucleotide (nucleic acid) ⇌ 2 H(+) + 2 a nucleoside monophosphate  (intracellular)
   Genes: MetaCyc_GIWR_3009_MONOMER or MetaCyc_GIWR_5787_MONOMER

390. MNXR61639_i, EC 3.1.13.3
   H2O + oligonucleotide ⇌ a nucleoside monophosphate  (intracellular)
   Genes: MetaCyc_GIWR_4133_MONOMER

391. MNXR37998_i, EC 3.1.13.1
   a tRNA precursor with a 5' extension and a long 3' trailer ⇌ a tRNA precursor with a 5' extension and a short 3' extension + a nucleoside monophosphate  (intracellular)
   Genes: MetaCyc_GIWR_1570_MONOMER or MetaCyc_GIWR_3977_MONOMER

392. MNXR24313_i, EC 3.1.26.12
   a polycistronic tRNA precursor ⇌ a tRNA precursor with a 5' extension and a short 3' extension + a polycistronic tRNA precursor  (intracellular)
   Genes: MetaCyc_GIWR_1570_MONOMER or MetaCyc_GIWR_3977_MONOMER

393. MNXR37999_i, EC 2.7.7.56
   ribonucleoside diphosphate + a tRNA precursor with a 5' extension ⇌ a tRNA precursor with a 5' extension and a short 3' extension + phosphate  (intracellular)
   Genes: MetaCyc_GIWR_4323_MONOMER

394. MNXR38001_i, EC 3.1.13.5
   a tRNA precursor with a 5' extension and a short 3' extension ⇌ a tRNA precursor with a 5' extension + a nucleoside monophosphate  (intracellular)

395. MNXR37944_i, EC 3.1.13.1
   a tRNA precursor with a 5' extension and a long 3' trailer ⇌ a tRNA precursor with a 5' extension + a nucleoside monophosphate  (intracellular)

396. MNXR24308_i, EC 3.1.26.5
   a tRNA precursor with a 5' extension ⇌ a single-stranded RNA + an uncharged tRNA  (intracellular)
   Genes: MetaCyc_GIWR_1570_MONOMER or MetaCyc_GIWR_3977_MONOMER or MetaCyc_GIWR_6135_MONOMER

397. MNXR24321_i, EC 3.1.26.12
   RNase E mRNA processing substrate ⇌ RNase E processing product mRNA + a single-stranded RNA  (intracellular)
   Genes: MetaCyc_GIWR_1570_MONOMER or MetaCyc_GIWR_3977_MONOMER

398. MNXR19661_i, EC 3.1.26.12
   RNase E degradation substrate mRNA ⇌ a single-stranded RNA  (intracellular)
   Genes: MetaCyc_GIWR_1570_MONOMER or MetaCyc_GIWR_3977_MONOMER

399. MNXR24322_i, EC 3.1.26.12
   5S rRNA + 2 a single-stranded RNA ⇌ 9S rRNA  (intracellular)
   Genes: MetaCyc_GIWR_1570_MONOMER or MetaCyc_GIWR_3977_MONOMER

400. MNXR24323_i, EC 3.1.26.12
   RNase G degradation substrate mRNA ⇌ 2 a single-stranded RNA  (intracellular)
   Genes: MetaCyc_GIWR_1570_MONOMER or MetaCyc_GIWR_3977_MONOMER

401. MNXR19663_i, EC 3.1.26.3
   RNase III mRNA processing substrate ⇌ RNase III processing product mRNA + 2 a single-stranded RNA  (intracellular)
   Genes: MetaCyc_GIWR_1570_MONOMER or MetaCyc_GIWR_3977_MONOMER or MetaCyc_GIWR_2185_MONOMER

402. MNXR19665_i, EC 3.1.26.5
   a tRNA precursor with a 5' extension and a short 3' extension ⇌ a single-stranded RNA + a tRNA precursor with a short 3' extension  (intracellular)
   Genes: MetaCyc_GIWR_1570_MONOMER or MetaCyc_GIWR_3977_MONOMER or MetaCyc_GIWR_6135_MONOMER

403. MNXR38000_i, EC 2.7.7.56
   ribonucleoside diphosphate + an uncharged tRNA ⇌ a tRNA precursor with a short 3' extension + phosphate  (intracellular)
   Genes: MetaCyc_GIWR_4323_MONOMER

404. MNXR38002_i, EC 3.1.13.5
   a tRNA precursor with a short 3' extension ⇌ an uncharged tRNA + a nucleoside monophosphate  (intracellular)

405. MNXR36848_i, EC 3.1.13.1
   a nucleoside monophosphate ⇌ RNase II degradation substrate mRNA  (intracellular)
   Genes: MetaCyc_GIWR_1570_MONOMER or MetaCyc_GIWR_3977_MONOMER

406. MNXR36946_i, EC 3.6.1.19
   H2O + ribonucleoside triphosphate ⇌ H(+) + diphosphate(3-) + a nucleoside monophosphate  (intracellular)
   Genes: MetaCyc_GIWR_4322_MONOMER or MetaCyc_GIWR_4817_MONOMER

407. MNXR61637_i, EC 3.1.11.6
   H2O + single-stranded DNA ⇌ a single-stranded oligodeoxyribonucleotide + a nucleoside monophosphate  (intracellular)
   Genes: MetaCyc_GIWR_4674_MONOMER or MetaCyc_GIWR_4673_MONOMER

408. MNXR63945_i, EC 3.1.7.2
   H(+) + diphosphate(3-) + GTP ⇌ H(+) + guanosine 3'-diphosphate 5'-triphosphate + H2O  (intracellular)
   Genes: MetaCyc_GIWR_2605_MONOMER

409. diphosphate phosphohydrolase (MNXR4373_i), EC 3.6.1.1
   H(+) + 2 phosphate ⇌ diphosphate(3-) + H2O  (intracellular)
   Genes: MetaCyc_GIWR_5430_MONOMER

410. MNXR14612_i, EC 2.7.7.48, 2.7.7.6
   diphosphate(3-) + RNA ⇌ RNA + ribonucleoside triphosphate  (intracellular)
   Genes: MetaCyc_GIWR_152_MONOMER or MetaCyc_GIWR_1266_MONOMER or MetaCyc_GIWR_1267_MONOMER or MetaCyc_GIWR_1445_MONOMER or MetaCyc_GIWR_2686_MONOMER

411. MNXR61660_i, EC 3.1.27.1, 3.1.27.5
   RNA + H2O ⇌ a 3' phosphooligonucleotide + nucleoside 3'-phosphate  (intracellular)
   Genes: MetaCyc_GIWR_1570_MONOMER or MetaCyc_GIWR_3977_MONOMER

412. MNXR17217_i, EC 2.7.7.56, 2.7.7.8
   RNA + ribonucleoside diphosphate ⇌ RNA + phosphate  (intracellular)
   Genes: MetaCyc_GIWR_4323_MONOMER or MetaCyc_GIWR_2364_MONOMER

413. ATP:nucleoside-diphosphate phosphotransferase (MNXR8314_i), EC 2.7.4.6
   H(+) + ATP + ribonucleoside diphosphate ⇌ ribonucleoside triphosphate + ADP  (intracellular)
   Genes: MetaCyc_GIWR_3978_MONOMER

414. MNXR63196_i, EC 6.3.4.19
   2 H(+) + diphosphate(3-) + AMP + a [tRNAIle2]-2-lysidine34 ⇌ a [tRNAIle2]-cytidine34 + ATP + L-lysinium(1+)  (intracellular)
   Genes: MetaCyc_GIWR_5427_MONOMER

415. MNXR20434_i, EC 2.7.7.42
   ATP + a glutamine synthase ⇌ diphosphate(3-) + adenylyl-glutamine synthase  (intracellular)
   Genes: MetaCyc_GIWR_3623_MONOMER

416. MNXR24304_i, EC 2.1.3.-
   diphosphate(3-) + AMP + MONOMER0-4166 + phosphate ⇌ carbamoyl phosphate(2-) + EG10487-MONOMER + ATP  (intracellular)
   Genes: MetaCyc_GIWR_2373_MONOMER or MetaCyc_GIWR_2421_MONOMER

417. MNXR23556_i, EC 2.1.3.-
   carbamoyl phosphate(2-) + L-canaline ⇌ O-ureidohomoserine + phosphate  (intracellular)
   Genes: MetaCyc_GIWR_1399_MONOMER

418. MNXR20784_i, EC 6.3.4.5
   H(+) + canavaninosuccinate + diphosphate(3-) + AMP ⇌ O-ureidohomoserine + ATP + L-aspartate(1-)  (intracellular)
   Genes: MetaCyc_GIWR_3332_MONOMER

419. GTP:GTP guanylyltransferase (MNXR8828_i), EC 2.7.7.65
   2 diphosphate(3-) + c-di-GMP(2-) ⇌ 2 GTP  (intracellular)
   Genes: MetaCyc_GIWR_377_MONOMER or MetaCyc_GIWR_684_MONOMER or MetaCyc_GIWR_801_MONOMER or MetaCyc_GIWR_1199_MONOMER or MetaCyc_GIWR_1674_MONOMER or MetaCyc_GIWR_2399_MONOMER or MetaCyc_GIWR_4861_MONOMER

420. MNXR61858_i, EC 6.2.1.3
   diphosphate(3-) + AMP + a 2,3,4-saturated fatty acyl CoA ⇌ CoA + ATP + a 2,3,4-saturated fatty acid  (intracellular)
   Genes: MetaCyc_GIWR_4550_MONOMER

421. MNXR64144_i, EC 1.2.1.-
   H2O + fatty aldehyde + NAD(+) ⇌ 2 H(+) + NADH(2-) + a 2,3,4-saturated fatty acid  (intracellular)
   Genes: MetaCyc_GIWR_490_MONOMER or MetaCyc_GIWR_1337_MONOMER or MetaCyc_GIWR_1477_MONOMER

422. MNXR64197_i, EC 3.1.2.2
   H2O + a 2,3,4-saturated fatty acyl CoA ⇌ H(+) + CoA + a 2,3,4-saturated fatty acid  (intracellular)
   Genes: MetaCyc_GIWR_2583_MONOMER

423. MNXR9877_i, EC 3.6.1.18, 3.6.1.22, 3.6.1.9
   2 H(+) + AMP + NMNH ⇌ NADH(2-) + H2O  (intracellular)
   Genes: MetaCyc_GIWR_1814_MONOMER or MetaCyc_GIWR_3009_MONOMER or MetaCyc_GIWR_5787_MONOMER

424. MNXR62107_i, EC 1.8.1.-
   H2O + NAD(+) + a primary alcohol ⇌ H(+) + NADH(2-) + alkyl hydroperoxide  (intracellular)
   Genes: MetaCyc_GIWR_1650_MONOMER or MetaCyc_GIWR_2233_MONOMER or MetaCyc_GIWR_5681_MONOMER

425. MNXR61450_i, EC 1.11.1.15
   [protein]-disulfide + H2O + a primary alcohol ⇌ alkyl hydroperoxide + 2 peptidyl-cysteine  (intracellular)
   Genes: MetaCyc_GIWR_1429_MONOMER

426. MNXR63926_i, EC 1.11.1.15
   thioredoxin + alkyl hydroperoxide ⇌ thioredoxin disulfide + H2O + a primary alcohol  (intracellular)
   Genes: MetaCyc_GIWR_2990_MONOMER or MetaCyc_GIWR_1429_MONOMER

427. Glycerophosphodiester glycerophosphohydrolase (MNXR59196_i), EC 3.1.4.46
   H2O + glycerol 1-phosphodiester ⇌ H(+) + sn-glycerol 3-phosphate(2-) + a primary alcohol  (intracellular)
   Genes: MetaCyc_GIWR_5724_MONOMER

428. phosphate-monoester phosphohydrolase (MNXR56440_i), EC 3.1.3.1, 3.1.3.2
   a primary alcohol + phosphate ⇌ phosphate monoester (0) + H2O  (intracellular)
   Genes: MetaCyc_GIWR_3603_MONOMER or MetaCyc_GIWR_1797_MONOMER or MetaCyc_GIWR_3645_MONOMER or MetaCyc_GIWR_4678_MONOMER

429. MNXR37148_i, EC 3.8.1.5
   halide + a primary alcohol ⇌ 1-haloalkanes + H2O  (intracellular)
   Genes: MetaCyc_GIWR_2398_MONOMER

430. MNXR63856_i
   sn-glycerol 1-phosphate(2-) + a diacylglycerol prolipoprotein ⇌ a prolipoprotein + sn-glycerol 3-phosphate(2-)  (intracellular)
   Genes: MetaCyc_GIWR_2837_MONOMER

431. MNXR61799_i, EC 3.4.23.36
   a prolipoprotein + H2O ⇌ a cleaved lipoprotein signal peptide + lipoprotein  (intracellular)
   Genes: MetaCyc_GIWR_2791_MONOMER

432. RXN-13805
   hexadecanedioyl-CoA: C37H60N7O19P3S + sn-glycerol 3-phosphate(2-) ⇌ CoA + 1-C16:0-DCA-2-LPA: C19H35O9P  (intracellular)

433. MNXR63596_i, EC 1.8.4.11
   thioredoxin + a protein-L-methionine-(S)-S-oxide ⇌ thioredoxin disulfide + H2O + L-methionine zwitterion  (intracellular)
   Genes: MetaCyc_GIWR_2501_MONOMER or MetaCyc_GIWR_5765_MONOMER or MetaCyc_GIWR_5766_MONOMER

434. MNXR57577_i, EC 4.1.99.17
   3 H(+) + 5'-deoxyadenosine + formate + L-methionine zwitterion + 4-amino-2-methyl-5-phosphonatomethylpyrimidine(2-) + carbon monoxide ⇌ S-adenosyl-L-methionine + 5-amino-1-(5-phosphonato-D-ribosyl)imidazol-3-ium  (intracellular)
   Genes: MetaCyc_GIWR_730_MONOMER

435. MNXR4115_i, EC 2.1.1.130
   H(+) + precorrin-3A(7-) + S-adenosyl-L-homocysteine ⇌ S-adenosyl-L-methionine + precorrin-2(7-)  (intracellular)
   Genes: MetaCyc_GIWR_3456_MONOMER

436. MNXR57541_i, EC 2.1.1.221
   H(+) + S-adenosyl-L-homocysteine + N1-methylguanine9 in tRNA ⇌ guanine9 in tRNA + S-adenosyl-L-methionine  (intracellular)
   Genes: MetaCyc_GIWR_2204_MONOMER

437. MNXR57540_i, EC 2.1.1.228
   H(+) + S-adenosyl-L-homocysteine + N1-methylguanine37 in tRNA ⇌ guanine37 in tRNA + S-adenosyl-L-methionine  (intracellular)
   Genes: MetaCyc_GIWR_2204_MONOMER

438. RXN-13826
   precorrin-7: C44H52N4O14 + S-adenosyl-L-methionine ⇌ precorrin-8X(7-) + S-adenosyl-L-homocysteine + 2 H(+)  (intracellular)
   Genes: MetaCyc_GIWR_3459_MONOMER

439. RXN-13824
   precorrin-6B + S-adenosyl-L-methionine ⇌ precorrin-7: C44H52N4O14 + S-adenosyl-L-homocysteine + CO(2) + 3 H(+)  (intracellular)
   Genes: MetaCyc_GIWR_3459_MONOMER

440. MNXR1632_i, EC 2.1.1.64
   H(+) + S-adenosyl-L-homocysteine + ubiquinol-8 ⇌ S-adenosyl-L-methionine + 3-demethylubiquinol-8  (intracellular)
   Genes: MetaCyc_GIWR_4647_MONOMER

441. MNXR36765_i, EC 2.1.1.131
   2 H(+) + precorrin-4(8-) + S-adenosyl-L-homocysteine ⇌ S-adenosyl-L-methionine + precorrin-3B  (intracellular)
   Genes: MetaCyc_GIWR_3456_MONOMER

442. MNXR37261_i, EC 1.14.13.83
   H2O + NAD(+) + precorrin-3B ⇌ H(+) + NADH(2-) + precorrin-3A(7-) + dioxygen  (intracellular)
   Genes: MetaCyc_GIWR_3454_MONOMER

443. MNXR63996_i
   2 H(+) + NADH(2-) + actinorhodin intermediate + dioxygen + flavin mononucleotide ⇌ actinorhodin + FMNH2 + NAD(+)  (intracellular)

444. MNXR62101_i, EC 1.16.8.1
   3 H(+) + flavin mononucleotide + 2 cob(I)yrinate a,c-diamide ⇌ FMNH2 + 2 cob(II)yrinic acid a,c diamide(4-)  (intracellular)
   Genes: MetaCyc_GIWR_384_MONOMER

445. MNXR63614_i, EC 6.3.5.11
   2 H2O + 2 ATP + 2 L-glutamine zwitterion + cobyrinate ⇌ 3 H(+) + 2 ADP + 2 L-glutamate + 2 phosphate + cob(II)yrinic acid a,c diamide(4-)  (intracellular)
   Genes: MetaCyc_GIWR_1798_MONOMER or MetaCyc_GIWR_2318_MONOMER or MetaCyc_GIWR_3300_MONOMER or MetaCyc_GIWR_6130_MONOMER

446. MNXR62712_i, EC 2.6.1.-
   H(+) + 2-oxoglutarate + an aminated amine donor ⇌ L-glutamate + a deaminated amine donor  (intracellular)

447. MNXR63637_i, EC 2.6.1.-
   H(+) + an aminated amine donor + vanillin ⇌ vanillylamine + a deaminated amine donor  (intracellular)
   Genes: MetaCyc_GIWR_5667_MONOMER

448. MNXR62456_i, EC 2.6.1.-
   H(+) + an aminated amine donor + 3-[(1S)-cyclohex-3-en-1-yl)]-2-oxopropanoate ⇌ L-3-cyclohex-2'-enylalanine + a deaminated amine donor  (intracellular)

449. MNXR62457_i
   H(+) + 2 CoA + CO(2) + salinosporamide A ⇌ chloroethylmalonyl-CoA + L-3-cyclohex-2'-enylalanine + acetyl-CoA(4-)  (intracellular)

450. MNXR21672_i, EC 1.1.1.-
   NADH(2-) + 4-chloro-crotonyl-CoA + CO(2) ⇌ chloroethylmalonyl-CoA + NAD(+)  (intracellular)

451. 3-methyl-2-oxobutanoate:NAD+ oxidoreductase (CoA-mehtylpropanoylating) (MNXR3956_i), EC 1.2.1.25
   CoA + 3-methyl-2-oxobutanoate + NAD(+) ⇌ NADH(2-) + CO(2) + isobutyryl-CoA  (intracellular)

452. MNXR19607_i, EC 1.2.4.2
   2 H(+) + a [2-oxoglutarate dehydrogenase E2 protein] N6-lipoyl-L-lysine + 2-oxoglutarate ⇌ a [2-oxoglutarate dehydrogenase E2 protein] N6-S-succinyldihydrolipoyl-L-lysine + CO(2)  (intracellular)
   Genes: MetaCyc_GIWR_4433_MONOMER or MetaCyc_GIWR_4517_MONOMER

453. MNXR63852_i, EC 2.3.1.61
   H(+) + a [2-oxoglutarate dehydrogenase E2 protein] N6-dihydrolipoyl-L-lysine + succinyl-CoA ⇌ CoA + a [2-oxoglutarate dehydrogenase E2 protein] N6-S-succinyldihydrolipoyl-L-lysine  (intracellular)

454. MNXR20554_i, EC 1.2.4.4
   (S)-3-methyl-2-oxovalerate + an [apo BCAA dehydrogenase E2 protein] N6-lipoyl-L-lysine ⇌ [lipoamide acyltransferase] N6-S-[2-methylbutanoyl]dihydrolipoyl-L-lysine + CO(2)  (intracellular)
   Genes: MetaCyc_GIWR_1419_MONOMER or MetaCyc_GIWR_4117_MONOMER

455. MNXR37192_i, EC 2.3.1.168
   2-methylbutanoyl-CoA + an [apo BCAA dehydrogenase E2 protein] N6-dihydrolipoyl-L-lysine ⇌ [lipoamide acyltransferase] N6-S-[2-methylbutanoyl]dihydrolipoyl-L-lysine + CoA  (intracellular)

456. MNXR61463_i, EC 1.2.4.4
   H(+) + 3-methyl-2-oxobutanoate + an [apo BCAA dehydrogenase E2 protein] N6-lipoyl-L-lysine ⇌ an [apo BCAA dehydrogenase E2 protein] N6-S-[2-methylpropanoyl]dihydrolipoyl-L-lysine + CO(2)  (intracellular)

457. MNXR19382_i, EC 2.3.1.168
   isobutyryl-CoA + an [apo BCAA dehydrogenase E2 protein] N6-dihydrolipoyl-L-lysine ⇌ an [apo BCAA dehydrogenase E2 protein] N6-S-[2-methylpropanoyl]dihydrolipoyl-L-lysine + CoA  (intracellular)

458. phytanoyl-CoA, 2-oxoglutarate:oxygen oxidoreductase (2-hydroxylating) (MNXR4258_i), EC 1.14.11.18
   CO(2) + succinate(2-) + 2-hydroxyphytanoyl-CoA(4-) ⇌ 2-oxoglutarate + dioxygen + phytanoyl-CoA(4-)  (intracellular)
   Genes: MetaCyc_GIWR_3997_MONOMER

459. MNXR64142_i, EC 1.14.11.-
   CO(2) + succinate(2-) + a 2-hydroxy-3-methyl-branched 2,3,4-saturated fatty acyl-CoA ⇌ 2-oxoglutarate + dioxygen + a 3-methyl-branched 2,3,4-saturated fatty acyl-CoA  (intracellular)
   Genes: MetaCyc_GIWR_3997_MONOMER

460. MNXR61625_i
   CoA + 2-oxoglutarate + NAD(+) ⇌ NADH(2-) + CO(2) + succinyl-CoA  (intracellular)
   Genes: MetaCyc_GIWR_799_MONOMER

461. MNXR63213_i, EC 2.3.1.174
   CoA + 3-oxoadipyl-CoA(5-) ⇌ acetyl-CoA(4-) + succinyl-CoA  (intracellular)
   Genes: MetaCyc_GIWR_921_MONOMER

462. MNXR62144_i, EC 2.8.3.6
   succinate(2-) + 4-methyl-3-oxoadipyl-CoA ⇌ 4-methyl-3-oxoadipate + succinyl-CoA  (intracellular)
   Genes: MetaCyc_GIWR_568_MONOMER or MetaCyc_GIWR_569_MONOMER or MetaCyc_GIWR_4443_MONOMER

463. MNXR61631_i, EC 2.8.3.6
   3-oxoadipate + succinyl-CoA ⇌ 3-oxoadipyl-CoA(5-) + succinate(2-)  (intracellular)
   Genes: MetaCyc_GIWR_568_MONOMER or MetaCyc_GIWR_569_MONOMER or MetaCyc_GIWR_4443_MONOMER

464. R02508 (MNXR15065_i), EC 2.5.1.48
   H(+) + succinate(2-) + cystathionine ⇌ L-cysteine zwitterion + O-succinyl-L-homoserinate(1-)  (intracellular)
   Genes: Mvan_4670

465. MNXR21031_i
   (5-hydroxyindol-3-yl)acetaldehyde + L-cysteine zwitterion ⇌ 5-hydroxyindole thiazolidine carboxylate + H2O  (intracellular)

466. RXN-14048
   L-cystathionine dizwitterion ⇌ H(+) + 2-aminobut-2-enoate: C4H6NO2 + L-cysteine zwitterion  (intracellular)
   Genes: MetaCyc_GIWR_2156_MONOMER

467. RXN-14049
   L-homoserine zwitterion ⇌ H(+) + 2-aminobut-2-enoate: C4H6NO2 + H2O  (intracellular)
   Genes: MetaCyc_GIWR_2156_MONOMER

468. MNXR61980_i, EC 2.3.1.46
   CoA + O-succinyl-L-homoserinate(1-) ⇌ L-homoserine zwitterion + succinyl-CoA  (intracellular)

469. MNXR62033_i, EC 5.4.99.2
   (R)-methylmalonyl-CoA ⇌ succinyl-CoA  (intracellular)
   Genes: MetaCyc_GIWR_2780_MONOMER or MetaCyc_GIWR_2781_MONOMER or MetaCyc_GIWR_4296_MONOMER

470. MNXR61630_i, EC 2.8.3.5
   3-oxo monocarboxylic acid + succinyl-CoA ⇌ 3-oxo-fatty acyl-CoA(4-) + succinate(2-)  (intracellular)
   Genes: MetaCyc_GIWR_4442_MONOMER or MetaCyc_GIWR_4935_MONOMER or MetaCyc_GIWR_4936_MONOMER

471. MNXR61444_i, EC 1.1.1.211, 1.1.1.35
   H(+) + NADH(2-) + 3-oxo-fatty acyl-CoA(4-) ⇌ a (3S)-3-hydroxyacyl-CoA + NAD(+)  (intracellular)
   Genes: MetaCyc_GIWR_920_MONOMER or MetaCyc_GIWR_5110_MONOMER

472. MNXR20333_i, EC 4.2.1.17, 4.2.1.74
   H2O + a trans-2-enoyl-CoA ⇌ a (3S)-3-hydroxyacyl-CoA  (intracellular)
   Genes: MetaCyc_GIWR_222_MONOMER or MetaCyc_GIWR_343_MONOMER or MetaCyc_GIWR_347_MONOMER or MetaCyc_GIWR_1634_MONOMER or MetaCyc_GIWR_1995_MONOMER or MetaCyc_GIWR_1996_MONOMER or MetaCyc_GIWR_1997_MONOMER or MetaCyc_GIWR_1999_MONOMER or MetaCyc_GIWR_2628_MONOMER or MetaCyc_GIWR_2896_MONOMER or MetaCyc_GIWR_3065_MONOMER or MetaCyc_GIWR_3425_MONOMER or MetaCyc_GIWR_3629_MONOMER or MetaCyc_GIWR_3966_MONOMER or MetaCyc_GIWR_4020_MONOMER or MetaCyc_GIWR_4171_MONOMER or MetaCyc_GIWR_4242_MONOMER or MetaCyc_GIWR_4265_MONOMER or MetaCyc_GIWR_4288_MONOMER or MetaCyc_GIWR_4628_MONOMER or MetaCyc_GIWR_785_MONOMER or MetaCyc_GIWR_1232_MONOMER or MetaCyc_GIWR_1279_MONOMER or MetaCyc_GIWR_1281_MONOMER or MetaCyc_GIWR_1881_MONOMER or MetaCyc_GIWR_2002_MONOMER or MetaCyc_GIWR_2005_MONOMER or MetaCyc_GIWR_2101_MONOMER or MetaCyc_GIWR_2334_MONOMER or MetaCyc_GIWR_2759_MONOMER or MetaCyc_GIWR_4035_MONOMER or MetaCyc_GIWR_4116_MONOMER or MetaCyc_GIWR_4254_MONOMER or MetaCyc_GIWR_4619_MONOMER or MetaCyc_GIWR_4720_MONOMER or MetaCyc_GIWR_4721_MONOMER or MetaCyc_GIWR_4894_MONOMER or MetaCyc_GIWR_5036_MONOMER or MetaCyc_GIWR_5239_MONOMER or MetaCyc_GIWR_5265_MONOMER or MetaCyc_GIWR_5315_MONOMER or MetaCyc_GIWR_5669_MONOMER

473. MNXR20609_i, EC 5.1.2.3
   a (3R)-3-hydroxyacyl-CoA ⇌ a (3S)-3-hydroxyacyl-CoA  (intracellular)
   Genes: MetaCyc_GIWR_920_MONOMER

474. RXN-13872
   NAD(+) ⇌ cyclic ADP-ribose: C15H20N5O13P2 + nicotinamide  (intracellular)

475. MNXR11688_i, EC 4.2.1.84
   H2O + 3-cyanopyridine ⇌ nicotinamide  (intracellular)
   Genes: MetaCyc_GIWR_5882_MONOMER or MetaCyc_GIWR_5883_MONOMER or MetaCyc_GIWR_652_MONOMER or MetaCyc_GIWR_653_MONOMER

476. RXN-13873
   cyclic ADP-ribose: C15H20N5O13P2 + H2O ⇌ ADP-D-ribose + H(+)  (intracellular)

477. RXN66-479
   phytenal: C20H38O + NAD(+) + H2O ⇌ phytenate: C20H37O2 + NADH(2-) + 2 H(+)  (intracellular)
   Genes: MetaCyc_GIWR_490_MONOMER or MetaCyc_GIWR_1337_MONOMER or MetaCyc_GIWR_1477_MONOMER

478. MNXR22324_i, EC 1.1.1.35
   H(+) + NADH(2-) + 3,22-dioxochol-4-en-24-oyl-CoA ⇌ NAD(+) + 22-hydroxy-3-oxochol-4-en-24-oyl-CoA  (intracellular)
   Genes: MetaCyc_GIWR_920_MONOMER or MetaCyc_GIWR_5110_MONOMER

479. MNXR22323_i, EC 4.2.1.-
   3-oxochol-4,22-dien-24-oyl-CoA + H2O ⇌ 22-hydroxy-3-oxochol-4-en-24-oyl-CoA  (intracellular)

480. MNXR24001_i, EC 1.2.1.3
   H2O + NAD(+) + 3-dimethylsulfoniopropionaldehyde ⇌ 2 H(+) + NADH(2-) + S,S-dimethyl-beta-propiothetin  (intracellular)
   Genes: MetaCyc_GIWR_490_MONOMER or MetaCyc_GIWR_1337_MONOMER or MetaCyc_GIWR_1477_MONOMER

481. MNXR62429_i, EC 1.1.1.35
   H(+) + NADH(2-) + acetoacetyl-CoA ⇌ (S)-3-hydroxybutanoyl-CoA(4-) + NAD(+)  (intracellular)
   Genes: MetaCyc_GIWR_920_MONOMER or MetaCyc_GIWR_5110_MONOMER

482. MNXR61626_i, EC 1.1.1.157
   H(+) + NADPH + acetoacetyl-CoA ⇌ (S)-3-hydroxybutanoyl-CoA(4-) + NADP(+)  (intracellular)
   Genes: MetaCyc_GIWR_807_MONOMER

483. N,N-dimethylaniline,NADPH:oxygen oxidoreductase(N-oxide-forming) (MNXR7112_i), EC 1.14.13.8
   H2O + N,N-dimethylaniline N-oxide + NADP(+) ⇌ H(+) + dioxygen + N,N-dimethylaniline + NADPH  (intracellular)
   Genes: MetaCyc_GIWR_1983_MONOMER

484. D-alanine:oxygen oxidoreductase (deaminating) (MNXR1423_i), EC 1.4.3.19, 1.4.3.3
   NH4(+) + hydrogen peroxide + pyruvate ⇌ D-alanine zwitterion + H2O + dioxygen  (intracellular)
   Genes: MetaCyc_GIWR_713_MONOMER

485. MNXR62358_i, EC 3.4.16.4
   H(+) + a peptidoglycan with D,D cross-link (E. faecium) + 4 D-alanine zwitterion + Undecaprenyl diphosphate ⇌ 2 a peptidoglycan dimer (E. faeciums) + 3 H2O  (intracellular)
   Genes: MetaCyc_GIWR_1571_MONOMER or MetaCyc_GIWR_2198_MONOMER or MetaCyc_GIWR_3046_MONOMER

486. MNXR62357_i, EC 2.4.1.129
   H(+) + a peptidoglycan dimer (E. faeciums) + Undecaprenyl diphosphate ⇌ 2 N-acetylmuramoyl-L-alanyl-D-isoglutaminyl-N-(β-D-asparaginyl)-L-lysyl-D-alanyl-D-alanine-diphosphoundecaprenyl-N-acetylglucosamine  (intracellular)
   Genes: MetaCyc_GIWR_3555_MONOMER

487. MNXR62348_i, EC 3.4.16.4
   a peptidoglycan dimer (meso-diaminopimelate containing) + 2 H2O ⇌ a peptidoglycan with D,D cross-links (meso-diaminopimelate containing) + 2 D-alanine zwitterion + Undecaprenyl diphosphate  (intracellular)
   Genes: MetaCyc_GIWR_1571_MONOMER or MetaCyc_GIWR_2198_MONOMER or MetaCyc_GIWR_3046_MONOMER

488. MNXR62278_i, EC 3.4.16.4
   H(+) + a peptidoglycan with D,D cross-link (S. aureus) + 4 D-alanine zwitterion + Undecaprenyl diphosphate ⇌ 2 a peptidoglycan dimer (S. aureus) + 3 H2O  (intracellular)
   Genes: MetaCyc_GIWR_1571_MONOMER or MetaCyc_GIWR_2198_MONOMER or MetaCyc_GIWR_3046_MONOMER

489. MNXR62347_i, EC 2.4.1.129
   H(+) + a peptidoglycan dimer (S. aureus) + Undecaprenyl diphosphate ⇌ 2 undecaprenyldiphospho-N-acetyl-(N-acetylglucosaminyl)muramoyl-L-alanyl-D-isoglutaminyl-(glycyl)5-L-lysyl-D-alanyl-D-alanine  (intracellular)
   Genes: MetaCyc_GIWR_3555_MONOMER

490. MNXR19851_i, EC 3.4.16.4
   D-alanine zwitterion + a N-acetylglucosamine--N-acetylmuramyl-(tetrapeptide) pyrophosphoryl-undecaprenol ⇌ a lipid II + H2O  (intracellular)
   Genes: MetaCyc_GIWR_1571_MONOMER or MetaCyc_GIWR_2198_MONOMER or MetaCyc_GIWR_3046_MONOMER

491. MNXR62356_i, EC 3.4.16.-
   H(+) + a peptidoglycan tetramer with L,D cross-links (L-lys-D-Asn-L-Lys) + 4 D-alanine zwitterion + Undecaprenyl diphosphate ⇌ 2 a peptidoglycan dimer (tetrapeptide) + 3 H2O  (intracellular)

492. MNXR62355_i, EC 2.4.1.129
   H(+) + a peptidoglycan dimer (tetrapeptide) + Undecaprenyl diphosphate ⇌ 2 N-acetylmuramoyl-L-alanyl-D-isoglutaminyl-N-(β-D-asparaginyl)-L-lysyl-D-alanine-diphosphoundecaprenyl-N-acetylglucosamine  (intracellular)
   Genes: MetaCyc_GIWR_3555_MONOMER

493. MNXR21402_i
   N-acetylmuramoyl-L-alanyl-D-isoglutaminyl-N-(β-D-asparatyl)-L-lysyl-D-alanine-diphosphoundecaprenyl-N-acetylglucosamine + NH4(+) ⇌ N-acetylmuramoyl-L-alanyl-D-isoglutaminyl-N-(β-D-asparaginyl)-L-lysyl-D-alanine-diphosphoundecaprenyl-N-acetylglucosamine + H2O  (intracellular)

494. MNXR35070_i, EC 3.4.17.14
   D-alanine zwitterion + UDP-N-acetylmuramoyl-L-alanyl-γ-D-glutamyl-L-lysyl-D-alanine ⇌ UDP-N-acetylmuramoyl-L-alanyl-gamma-D-glutamyl-L-lysyl-D-alanyl-D-alanine(3-) + H2O  (intracellular)

495. MNXR26369_i, EC 6.3.2.10
   H(+) + UDP-N-acetylmuramoyl-L-alanyl-gamma-D-glutamyl-L-lysyl-D-alanyl-D-alanine(3-) + ADP + phosphate ⇌ ATP + D-alanyl-D-alanine + UDP-N-acetylmuramoyl-L-alanyl-D-gamma-glutamyl-L-lysine(3-)  (intracellular)
   Genes: MetaCyc_GIWR_3553_MONOMER

496. MNXR21182_i
   4 H2O + 2 a peptidoglycan dimer (mycobacteria) ⇌ H(+) + a peptidoglycan with D,D cross-links (mycobacteria) + 4 D-alanine zwitterion + ω, mono-trans,octa-cis-decaprenyl diphosphate  (intracellular)
   Genes: MetaCyc_GIWR_5492_MONOMER

497. MNXR21372_i, EC 2.4.1.-
   H(+) + ω, mono-trans,octa-cis-decaprenyl diphosphate + a peptidoglycan dimer (mycobacteria) ⇌ 2 N-acetylglucosamine--N-acetylmuramyl-(pentapeptide) pyrophosphoryl-decaprenol  (intracellular)
   Genes: MetaCyc_GIWR_5492_MONOMER

498. MNXR21181_i
   4 H2O + 2 a peptidoglycan dimer (mycobacteria) ⇌ H(+) + a peptidoglycan with L,D cross-links (mycobacteria) + 4 D-alanine zwitterion + ω, mono-trans,octa-cis-decaprenyl diphosphate  (intracellular)
   Genes: MetaCyc_GIWR_3038_MONOMER